# Fatty acid degradation - Geobacillus sp. WCH70
KEGG pathway gwc00071
Organism: Geobacillus sp. WCH70 (Prokaryotes > Bacteria > Bacilli > Geobacillus)
Projected from a reference pathway through KEGG orthologs, so not all of it need apply to this organism.
Class: Metabolism > Lipid metabolism

## beta-Oxidation (module M00087, complete in this genome)
1. Palmitoyl-CoA => trans-Hexadec-2-enoyl-CoA. Palmitoyl-CoA + FAD <=> trans-Hexadec-2-enoyl-CoA + FADH2 (R01279, EC 1.3.8.7). Catalysed by acyl-CoA dehydrogenase: GWCH70_0925, GWCH70_1226.
2. trans-Hexadec-2-enoyl-CoA <=> (S)-3-Hydroxyhexadecanoyl-CoA. (S)-3-Hydroxyhexadecanoyl-CoA <=> trans-Hexadec-2-enoyl-CoA + H2O (R04738, EC 4.2.1.17). Catalysed by enoyl-CoA hydratase: GWCH70_2627.
3. (S)-3-Hydroxyhexadecanoyl-CoA <=> 3-Oxopalmitoyl-CoA. (S)-3-Hydroxyhexadecanoyl-CoA + NAD+ <=> 3-Oxopalmitoyl-CoA + NADH + H+ (R04737, EC 1.1.1.35). Catalysed by 3-hydroxyacyl-CoA dehydrogenase: GWCH70_2937.
4. 3-Oxopalmitoyl-CoA <=> Tetradecanoyl-CoA + Acetyl-CoA. Tetradecanoyl-CoA + Acetyl-CoA <=> CoA + 3-Oxopalmitoyl-CoA (R03991, EC 2.3.1.16). Catalysed by acetyl-CoA acyltransferase: GWCH70_1230, GWCH70_2936.
5. Tetradecanoyl-CoA => trans-Tetradec-2-enoyl-CoA. Tetradecanoyl-CoA + FAD <=> trans-Tetradec-2-enoyl-CoA + FADH2 (R03990, EC 1.3.8.7). Catalysed by acyl-CoA dehydrogenase: GWCH70_0925, GWCH70_1226.
6. trans-Tetradec-2-enoyl-CoA <=> (S)-3-Hydroxytetradecanoyl-CoA. (S)-3-Hydroxytetradecanoyl-CoA <=> trans-Tetradec-2-enoyl-CoA + H2O (R04740, EC 4.2.1.17). Catalysed by enoyl-CoA hydratase: GWCH70_2627.
7. (S)-3-Hydroxytetradecanoyl-CoA <=> 3-Oxotetradecanoyl-CoA. (S)-3-Hydroxytetradecanoyl-CoA + NAD+ <=> 3-Oxotetradecanoyl-CoA + NADH (R04739, EC 1.1.1.35). Catalysed by 3-hydroxyacyl-CoA dehydrogenase: GWCH70_2937.
8. 3-Oxotetradecanoyl-CoA <=> Lauroyl-CoA + Acetyl-CoA. Lauroyl-CoA + Acetyl-CoA <=> CoA + 3-Oxotetradecanoyl-CoA (R03858, EC 2.3.1.16). Catalysed by acetyl-CoA acyltransferase: GWCH70_1230, GWCH70_2936.
9. Lauroyl-CoA => 2-trans-Dodecenoyl-CoA. Lauroyl-CoA + FAD <=> 2-trans-Dodecenoyl-CoA + FADH2 (R03857, EC 1.3.8.7). Catalysed by acyl-CoA dehydrogenase: GWCH70_0925, GWCH70_1226.
10. 2-trans-Dodecenoyl-CoA <=> (S)-3-Hydroxydodecanoyl-CoA. (S)-3-Hydroxydodecanoyl-CoA <=> 2-trans-Dodecenoyl-CoA + H2O (R04170, EC 4.2.1.17). Catalysed by enoyl-CoA hydratase: GWCH70_2627.
11. (S)-3-Hydroxydodecanoyl-CoA <=> 3-Oxododecanoyl-CoA. (S)-3-Hydroxydodecanoyl-CoA + NAD+ <=> 3-Oxododecanoyl-CoA + NADH + H+ (R04741, EC 1.1.1.35). Catalysed by 3-hydroxyacyl-CoA dehydrogenase: GWCH70_2937.
12. 3-Oxododecanoyl-CoA <=> Decanoyl-CoA + Acetyl-CoA. Decanoyl-CoA + Acetyl-CoA <=> CoA + 3-Oxododecanoyl-CoA (R04742, EC 2.3.1.16). Catalysed by acetyl-CoA acyltransferase: GWCH70_1230, GWCH70_2936.
13. Decanoyl-CoA => trans-Dec-2-enoyl-CoA. Decanoyl-CoA + FAD <=> trans-Dec-2-enoyl-CoA + FADH2 (R04754, EC 1.3.8.7). Catalysed by acyl-CoA dehydrogenase: GWCH70_0925, GWCH70_1226.
14. trans-Dec-2-enoyl-CoA <=> (S)-Hydroxydecanoyl-CoA. (S)-Hydroxydecanoyl-CoA <=> trans-Dec-2-enoyl-CoA + H2O (R04744, EC 4.2.1.17). Catalysed by enoyl-CoA hydratase: GWCH70_2627.
15. (S)-Hydroxydecanoyl-CoA <=> 3-Oxodecanoyl-CoA. (S)-Hydroxydecanoyl-CoA + NAD+ <=> 3-Oxodecanoyl-CoA + NADH + H+ (R04743, EC 1.1.1.35). Catalysed by 3-hydroxyacyl-CoA dehydrogenase: GWCH70_2937.
16. 3-Oxodecanoyl-CoA <=> Octanoyl-CoA + Acetyl-CoA. Octanoyl-CoA + Acetyl-CoA <=> CoA + 3-Oxodecanoyl-CoA (R03778, EC 2.3.1.16). Catalysed by acetyl-CoA acyltransferase: GWCH70_1230, GWCH70_2936.
17. Octanoyl-CoA => trans-Oct-2-enoyl-CoA. Octanoyl-CoA + FAD <=> trans-Oct-2-enoyl-CoA + FADH2 (R03777, EC 1.3.8.7). Catalysed by acyl-CoA dehydrogenase: GWCH70_0925, GWCH70_1226.
18. trans-Oct-2-enoyl-CoA <=> (S)-3-Hydroxyoctanoyl-CoA. (S)-3-Hydroxyoctanoyl-CoA <=> trans-Oct-2-enoyl-CoA + H2O (R04746, EC 4.2.1.17). Catalysed by enoyl-CoA hydratase: GWCH70_2627.
19. (S)-3-Hydroxyoctanoyl-CoA <=> 3-Oxooctanoyl-CoA. (S)-3-Hydroxyoctanoyl-CoA + NAD+ <=> 3-Oxooctanoyl-CoA + NADH + H+ (R04745, EC 1.1.1.35). Catalysed by 3-hydroxyacyl-CoA dehydrogenase: GWCH70_2937.
20. 3-Oxooctanoyl-CoA <=> Hexanoyl-CoA + Acetyl-CoA. Hexanoyl-CoA + Acetyl-CoA <=> CoA + 3-Oxooctanoyl-CoA (R04747, EC 2.3.1.16). Catalysed by acetyl-CoA acyltransferase: GWCH70_1230, GWCH70_2936.
21. Hexanoyl-CoA => trans-Hex-2-enoyl-CoA. Hexanoyl-CoA + FAD <=> trans-Hex-2-enoyl-CoA + FADH2 (R04751, EC 1.3.8.1, 1.3.8.7). Catalysed by butyryl-CoA dehydrogenase: GWCH70_3341; acyl-CoA dehydrogenase: GWCH70_0925, GWCH70_1226.
22. trans-Hex-2-enoyl-CoA <=> (S)-Hydroxyhexanoyl-CoA. Reaction R04749. No gene is listed for this step.
23. (S)-Hydroxyhexanoyl-CoA <=> 3-Oxohexanoyl-CoA. (S)-Hydroxyhexanoyl-CoA + NAD+ <=> 3-Oxohexanoyl-CoA + NADH + H+ (R04748, EC 1.1.1.35). Catalysed by 3-hydroxyacyl-CoA dehydrogenase: GWCH70_2937.
24. 3-Oxohexanoyl-CoA <=> Butanoyl-CoA + Acetyl-CoA. Acetyl-CoA + Butanoyl-CoA <=> CoA + 3-Oxohexanoyl-CoA (R01177, EC 2.3.1.16, 2.3.1.9). Catalysed by acetyl-CoA C-acetyltransferase: GWCH70_3344; acetyl-CoA acyltransferase: GWCH70_1230, GWCH70_2936.
25. Butanoyl-CoA => Crotonoyl-CoA. Butanoyl-CoA + FAD <=> FADH2 + Crotonoyl-CoA (R01175, EC 1.3.8.1, 1.3.8.7). Catalysed by butyryl-CoA dehydrogenase: GWCH70_3341; acyl-CoA dehydrogenase: GWCH70_0925, GWCH70_1226.
26. Crotonoyl-CoA <=> (S)-3-Hydroxybutanoyl-CoA. (S)-3-Hydroxybutanoyl-CoA <=> Crotonoyl-CoA + H2O (R03026, EC 4.2.1.17). Catalysed by enoyl-CoA hydratase: GWCH70_2627.
27. (S)-3-Hydroxybutanoyl-CoA <=> Acetoacetyl-CoA. (S)-3-Hydroxybutanoyl-CoA + NAD+ <=> Acetoacetyl-CoA + NADH + H+ (R01975, EC 1.1.1.35). Catalysed by 3-hydroxyacyl-CoA dehydrogenase: GWCH70_2937.
28. Acetoacetyl-CoA <=> Acetyl-CoA. 2 Acetyl-CoA <=> CoA + Acetoacetyl-CoA (R00238, EC 2.3.1.16, 2.3.1.9). Catalysed by acetyl-CoA C-acetyltransferase: GWCH70_3344; acetyl-CoA acyltransferase: GWCH70_1230, GWCH70_2936.

## Further reactions
- Hexadecanoic acid <=> Palmitoyl-CoA. ATP + Hexadecanoic acid + CoA <=> AMP + Palmitoyl-CoA + Diphosphate (R01280, EC 6.2.1.3). Catalysed by long-chain-fatty-acid---CoA ligase: GWCH70_0656, GWCH70_2629.
- Primary alcohol <=> Aldehyde. Primary alcohol + NAD+ <=> Aldehyde + NADH + H+ (R00623, EC 1.1.1.1). Catalysed by alcohol dehydrogenase, propanol-preferring: GWCH70_0885.
- Aldehyde <=> Fatty acid. Aldehyde + NAD+ + H2O <=> Fatty acid + NADH + H+ (R00631, EC 1.2.1.3). Catalysed by aldehyde dehydrogenase (NAD+): GWCH70_0808.

## Compounds on the reference map, across all species
CoA; Acetyl-CoA; Aldehyde; Butanoyl-CoA; Palmitoyl-CoA; Fatty acid; Primary alcohol; Acyl-carrier protein; Hexadecanoic acid; Acetoacetyl-CoA; Reduced rubredoxin; Oxidized rubredoxin; Glutarate; Hexadecanal; Glutaryl-CoA; Long-chain fatty acid; 1-Hexadecanol; Crotonoyl-CoA; (S)-3-Hydroxybutanoyl-CoA; Alkane; Lauroyl-CoA; Octanoyl-CoA; Tetradecanoyl-CoA; L-Palmitoylcarnitine; 2-trans-Dodecenoyl-CoA; omega-Hydroxy fatty acid; (R)-3-Hydroxybutanoyl-CoA; alpha-Hydroxy fatty acid; (S)-3-Hydroxyhexadecanoyl-CoA; 3-Oxopalmitoyl-CoA; (S)-3-Hydroxytetradecanoyl-CoA; 3-Oxotetradecanoyl-CoA; (S)-3-Hydroxydodecanoyl-CoA; 3-Oxododecanoyl-CoA; (S)-Hydroxydecanoyl-CoA; 3-Oxodecanoyl-CoA; (S)-3-Hydroxyoctanoyl-CoA; 3-Oxooctanoyl-CoA; (S)-Hydroxyhexanoyl-CoA; 3-Oxohexanoyl-CoA; Hexanoyl-CoA; trans-Hex-2-enoyl-CoA; trans-Hexadec-2-enoyl-CoA; trans-Tetradec-2-enoyl-CoA; Decanoyl-CoA; trans-Dec-2-enoyl-CoA; trans-Oct-2-enoyl-CoA; trans,cis-Lauro-2,6-dienoyl-CoA; cis,cis-3,6-Dodecadienoyl-CoA; Long-chain acyl-[acyl-carrier protein]

## Modules complete in this genome
- beta-Oxidation, acyl-CoA synthesis (M00086)
- beta-Oxidation (M00087)

## Related pathways
- Citrate cycle (TCA cycle); Fatty acid biosynthesis; Glycerolipid metabolism; Glyoxylate and dicarboxylate metabolism; Butanoate metabolism
